De Novo Triacylglycerol Biosynthesis TG(a-25:0/22:0/16:0) (PW164875)

Organism: Bos taurus
Category: Metabolic
Propagated by homology from PW039963

Description
A triglyceride (TG, triacylglycerol, TAG, or triacylglyceride) is an ester derived from glycerol and three fatty acids. Triglycerides are the main constituents of body fat in humans and other animals, as well as vegetable fat. They are also present in the blood to enable the bidirectional transference of adipose fat and blood glucose from the liver, and are a major component of human skin oils. (Wikipedia) De novo biosynthesis of triglycerides is also known as the phosphatidic acid pathway, and it is mainly associated with the liver and adipose tissue. All membrane-localized enzymes are coloured dark green in the image. First, dihydroxyacetone phosphate (or glycerone phosphate) from glycolysis is used by the cytosolic enzyme glycerol-3-phosphate dehydrogenase [NAD(+)] to synthesize sn-glycerol 3-phosphate. Second, the mitochondrial outer membrane enzyme glycerol-3-phosphate acyltransferase esterifies an acyl-group to the sn-1 position of sn-glycerol 3-phosphate to form 1-acyl-sn-glycerol 3-phosphate (lysophosphatidic acid or LPA). The next three steps are localized to the endoplasmic reticulum membrane. The enzyme 1-acyl-sn-glycerol-3-phosphate acyltransferase converts LPA into phosphatidic acid (1,2-diacyl-sn-glycerol 3-phosphate) by esterifying an acyl-group to the sn-2 position of the glycerol backbone. Next, magnesium-dependent phosphatidate phosphatase catalyzes the conversion of phosphatidic acid into diacylglycerol. Last, the enzyme diacylglycerol O-acyltransferase synthesizes triacylglycerol from diacylglycerol and a fatty acyl-CoA.

Proteins
Glycerol-3-phosphate dehydrogenase [NAD(+)], cytoplasmic (GPD1, Q5EA88)

Metabolites
Anteisopentacosanoyl-CoA; Coenzyme A; DG(a-25:0/22:0/0:0); Dihydroxyacetone phosphate; Docosanoyl-CoA; Glycerol 3-phosphate; Hydrogen Ion; LysoPA(a-25:0/0:0); NAD; NADH; PA(a-25:0/22:0); Phosphate; TG(a-25:0/22:0/16:0); Water

Reactions among these elements
1. Dihydroxyacetone phosphate + NADH => Glycerol 3-phosphate + NAD; enzyme: Glycerol-3-phosphate dehydrogenase [NAD(+)], cytoplasmic (GPD1)
2. Anteisopentacosanoyl-CoA + Glycerol 3-phosphate => Coenzyme A + LysoPA(a-25:0/0:0); enzyme: Glycerol-3-phosphate acyltransferase (GNPAT)
3. LysoPA(a-25:0/0:0) + Docosanoyl-CoA => Coenzyme A + PA(a-25:0/22:0); enzyme: 1-Acyl-sn-glycerol-3-phosphate acyltransferase
4. PA(a-25:0/22:0) + Water => DG(a-25:0/22:0/0:0) + Phosphate; enzyme: Phosphatidate phosphatase